AGORA2 Escherichia coli P0298942 6: Glutamate metabolism
Organism: Escherichia coli P0298942 6
11 reactions and 19 genes.

reaction | equation | compartment | EC | gene rule | PMID
glutamate racemase | D-Glutamate <=> L-glutamate | cytosol | 5.1.1.3 | 1116143.3.4626.peg | -
4-aminobutyrate transaminase | 4-Aminobutanoate + 2-Oxoglutarate <=> L-glutamate + Succinic semialdehyde | cytosol | 2.6.1.19 | ECP02989426_RS09080 or ECP02989426_RS15910 | -
L-Alanine Transaminase | 2-Oxoglutarate + L-alanine <=> L-glutamate + Pyruvate | cytosol | 2.6.1.2 | 1116143.3.2807.peg | -
Glutamine Synthetase | ATP + L-glutamate + Ammonium => ADP + L-glutamine + H+ + phosphate | cytosol | 6.3.1.2 | 1116143.3.4517_18.peg | -
glutaminase | L-glutamine + H2O => L-glutamate + Ammonium | cytosol | 1.4.1.13, 1.4.7.1, 3.5.1.2, 3.5.1.38, 4.3.3.6, 6.3.4.2, 6.3.5.2, 6.3.5.4, 6.3.5.5 | 1116143.3.2007.peg or 1116143.3.840.peg | -
Glutamate Decarboxylase | L-glutamate + H+ => 4-Aminobutanoate + CO2 | cytosol | 4.1.1.15 | ECP02989426_RS20835 or ECP02989426_RS09940 or ECP02989426_RS09945 | -
glutamate dehydrogenase (NADP) | L-glutamate + H2O + NADP+ <=> 2-Oxoglutarate + H+ + NADPH + Ammonium | cytosol | 1.4.1.4 | 1116143.3.2222_8.peg | -
L-Glutamate:NADP+ oxidoreductase (transaminating) | 2 L-glutamate + NADP+ <=> 2-Oxoglutarate + L-glutamine + H+ + NADPH | cytosol | 1.4.1.13 | (ECP02989426_RS15755 or ECP02989426_RS19360) and ECP02989426_RS19355 | -
glutamate synthase (NADH2) | 2-Oxoglutarate + L-glutamine + H+ + NADH => 2 L-glutamate + NAD+ | cytosol | 1.4.1.13 | 1116143.3.2965_2.peg or 1116143.3.3380_2.peg or 1116143.3.3840_1.peg or 1116143.3.3841_2.peg | -
1-pyrroline-5-carboxylate dehydrogenase | 1-Pyrroline-5-carboxylate + 2 H2O + NAD+ => L-glutamate + H+ + NADH | cytosol | 1.5.1.12 | ECP02989426_RS07250 | -
1-pyrroline-5-carboxylate dehydrogenase | L-Glutamate 5-semialdehyde + H2O + NAD+ => L-glutamate + 2 H+ + NADH | cytosol | 1.5.1.12 | ECP02989426_RS07250 | -

Genes: ECP02989426_RS09080, ECP02989426_RS15910, 1116143.3.2807.peg, 1116143.3.4517_18.peg, ECP02989426_RS20835, ECP02989426_RS09940, ECP02989426_RS09945, 1116143.3.2222_8.peg, 1116143.3.2007.peg, 1116143.3.840.peg, ECP02989426_RS15755, ECP02989426_RS19360, ECP02989426_RS19355, 1116143.3.4626.peg, 1116143.3.2965_2.peg, 1116143.3.3380_2.peg, 1116143.3.3840_1.peg, 1116143.3.3841_2.peg, ECP02989426_RS07250